A KEGG organism pathway
Organism: Urbifossiella limnaea (Prokaryotes > Bacteria > Planctomycetota > Urbifossiella)
Genes are placed on KEGG's reference pathway by orthology. The organism may not use every step.
Only part of this genome's gene assignments is listed here.

Reaction sequence 1:
1) IMP => Xanthosine 5'-phosphate. IMP + NAD+ + H2O <=> Xanthosine 5'-phosphate + NADH + H+ (R01130, EC 1.1.1.205). Catalysed by IMP dehydrogenase: guaB_2 (ETAA1_58080).
2) Xanthosine 5'-phosphate => GMP. ATP + Xanthosine 5'-phosphate + Ammonia <=> AMP + Diphosphate + GMP (R01230, EC 6.3.5.2). Catalysed by GMP synthase (glutamine-hydrolysing): guaA (ETAA1_48230). Alternatively: ATP + Xanthosine 5'-phosphate + L-Glutamine + H2O <=> AMP + Diphosphate + GMP + L-Glutamate (R01231, EC 6.3.5.2). Catalysed by GMP synthase (glutamine-hydrolysing): guaA.
3) GMP <=> GDP. ATP + GMP <=> ADP + GDP (R00332, EC 2.7.4.8). Catalysed by guanylate kinase: gmk (ETAA1_43920).
4) GDP <=> GTP. ATP + GDP <=> ADP + GTP (R00330, EC 2.7.4.6). Catalysed by nucleoside-diphosphate kinase: ndk (ETAA1_54350).

Reaction sequence 2:
1) UMP <=> UDP. ATP + UMP <=> ADP + UDP (R00158, EC 2.7.4.22). Catalysed by uridylate kinase: pyrH (ETAA1_11940).
2) UDP <=> UTP. ATP + UDP <=> ADP + UTP (R00156, EC 2.7.4.6). Catalysed by nucleoside-diphosphate kinase: ndk.
3) UTP => CTP. ATP + UTP + Ammonia <=> ADP + Orthophosphate + CTP (R00571, EC 6.3.4.2). Catalysed by CTP synthase: pyrG (ETAA1_34390). Alternatively: ATP + UTP + L-Glutamine + H2O <=> ADP + Orthophosphate + CTP + L-Glutamate (R00573, EC 6.3.4.2). Catalysed by CTP synthase: pyrG.
4) CTP <=> CDP. ATP + CDP <=> ADP + CTP (R00570, EC 2.7.4.6). Catalysed by nucleoside-diphosphate kinase: ndk.

Reaction sequence 3:
1) IMP => N6-(1,2-Dicarboxyethyl)-AMP. GTP + IMP + L-Aspartate <=> GDP + Orthophosphate + N6-(1,2-Dicarboxyethyl)-AMP (R01135, EC 6.3.4.4). Catalysed by adenylosuccinate synthase: purA (ETAA1_28790).
2) N6-(1,2-Dicarboxyethyl)-AMP => AMP. N6-(1,2-Dicarboxyethyl)-AMP <=> Fumarate + AMP (R01083, EC 4.3.2.2). Catalysed by adenylosuccinate lyase: purB (ETAA1_18720).
3) AMP <=> ADP. ATP + AMP <=> 2 ADP (R00127, EC 2.7.4.3). Catalysed by adenylate kinase: adk (ETAA1_50280).
4) ADP <=> ATP. ATP + NDP <=> ADP + Nucleoside triphosphate (R00331, EC 2.7.4.6). Catalysed by nucleoside-diphosphate kinase: ndk.

Reaction sequence 4:
1) ADP => dADP. dADP + Thioredoxin disulfide + H2O <=> Thioredoxin + ADP (R02017, EC 1.17.4.1). Catalysed by ribonucleoside-diphosphate reductase alpha chain: nrdJ (ETAA1_20660).
2) dADP <=> dATP. ATP + dADP <=> ADP + dATP (R01137, EC 2.7.4.6). Catalysed by nucleoside-diphosphate kinase: ndk.
3) New starting compound: GDP => dGDP. dGDP + Thioredoxin disulfide + H2O <=> GDP + Thioredoxin (R02019, EC 1.17.4.1). Catalysed by ribonucleoside-diphosphate reductase alpha chain: nrdJ.
4) dGDP <=> dGTP. ATP + dGDP <=> ADP + dGTP (R01857, EC 2.7.4.6). Catalysed by nucleoside-diphosphate kinase: ndk.
5) New starting compound: CDP => dCDP. dCDP + Thioredoxin disulfide + H2O <=> Thioredoxin + CDP (R02024, EC 1.17.4.1). Catalysed by ribonucleoside-diphosphate reductase alpha chain: nrdJ.
6) dCDP <=> dCTP. ATP + dCDP <=> ADP + dCTP (R02326, EC 2.7.4.6). Catalysed by nucleoside-diphosphate kinase: ndk.
7) New starting compound: UDP <=> dUDP. dUDP + Thioredoxin disulfide + H2O <=> Thioredoxin + UDP (R02018, EC 1.17.4.1). Catalysed by ribonucleoside-diphosphate reductase alpha chain: nrdJ.
8) dUDP <=> dUTP. ATP + dUDP <=> ADP + dUTP (R02331, EC 2.7.4.6). Catalysed by nucleoside-diphosphate kinase: ndk.

Reaction sequence 5 (genes listed for only part of it):
1) UDP <=> dUDP. Reaction R02018 (nrdJ), as in step 7 of reaction sequence 4.
2) dUDP <=> dUTP. Reaction R02331 (ndk), as in step 8 of reaction sequence 4.
3) dUTP => dUMP. Reaction R02100.
4) dUMP => dTMP. dUMP + 5,10-Methylenetetrahydrofolate <=> Dihydrofolate + dTMP (R02101, EC 2.1.1.45). Catalysed by thymidylate synthase: thyA2 (ETAA1_54090).
5) dTMP => dTDP. ATP + dTMP <=> ADP + dTDP (R02094, EC 2.7.4.9). Catalysed by dTMP kinase: tmk (ETAA1_48750).
6) dTDP <=> dTTP. ATP + dTDP <=> ADP + dTTP (R02093, EC 2.7.4.6). Catalysed by nucleoside-diphosphate kinase: ndk.

Reaction sequence 6 (genes listed for only part of it):
1) GMP => Guanosine. GMP + H2O <=> Guanosine + Orthophosphate (R01227, EC 3.1.3.5). Catalysed by 5'-nucleotidase: nagD (ETAA1_43220); 5'/3'-nucleotidase: surE_1 (ETAA1_24670), surE_2 (ETAA1_30300).
2) Guanosine <=> Guanine. Guanosine + Orthophosphate <=> Guanine + alpha-D-Ribose 1-phosphate (R02147, EC 2.4.2.1). Catalysed by purine-nucleoside phosphorylase: punA_1 (ETAA1_22530), punA_2 (ETAA1_58260).
3) Guanine => Xanthine. Reaction R01676.
4) Xanthine => Urate. Reaction R02103 or R02107.

Further reactions:
  IMP => Inosine. IMP + H2O <=> Inosine + Orthophosphate (R01126, EC 3.1.3.5). Catalysed by 5'-nucleotidase: nagD; 5'/3'-nucleotidase: surE_1, surE_2.
  AMP => Adenosine. AMP + H2O <=> Adenosine + Orthophosphate (R00183, EC 3.1.3.5). Catalysed by 5'-nucleotidase: nagD; 5'/3'-nucleotidase: surE_1, surE_2.
  Inosine <=> Hypoxanthine. Inosine + Orthophosphate <=> Hypoxanthine + alpha-D-Ribose 1-phosphate (R01863, EC 2.4.2.1). Catalysed by purine-nucleoside phosphorylase: punA_1, punA_2.
  AMP => Adenine. AMP + H2O <=> Adenine + D-Ribose 5-phosphate (R00182, EC 3.2.2.4). Catalysed by AMP nucleosidase: amn (ETAA1_33660).
  Adenine <=> AMP. AMP + Diphosphate <=> Adenine + 5-Phospho-alpha-D-ribose 1-diphosphate (R00190, EC 2.4.2.7). Catalysed by adenine phosphoribosyltransferase: apt (ETAA1_22040).
  Hypoxanthine => IMP. IMP + Diphosphate <=> Hypoxanthine + 5-Phospho-alpha-D-ribose 1-diphosphate (R01132, EC 2.4.2.8). Catalysed by hypoxanthine phosphoribosyltransferase: hpt (ETAA1_35860).
  dGTP => Deoxyguanosine. dGTP + H2O <=> Deoxyguanosine + Triphosphate (R01856, EC 3.1.5.1). Catalysed by dGTPase: dgt (ETAA1_28200).
  dGMP => Deoxyguanosine. dGMP + H2O <=> Deoxyguanosine + Orthophosphate (R01968, EC 3.1.3.5). Catalysed by 5'-nucleotidase: nagD; 5'/3'-nucleotidase: surE_1, surE_2.
  Deoxyguanosine <=> Guanine. Deoxyguanosine + Orthophosphate <=> Guanine + 2-Deoxy-D-ribose 1-phosphate (R01969, EC 2.4.2.1). Catalysed by purine-nucleoside phosphorylase: punA_1, punA_2.
  Guanine => GMP. GMP + Diphosphate <=> Guanine + 5-Phospho-alpha-D-ribose 1-diphosphate (R01229, EC 2.4.2.8). Catalysed by hypoxanthine phosphoribosyltransferase: hpt.
  dGMP <=> dGDP. ATP + dGMP <=> ADP + dGDP (R02090, EC 2.7.4.8). Catalysed by guanylate kinase: gmk.
  Uracil => UMP. UMP + Diphosphate <=> Uracil + 5-Phospho-alpha-D-ribose 1-diphosphate (R00966, EC 2.4.2.9). Catalysed by uracil phosphoribosyltransferase: upp (ETAA1_48690).
  UMP => Uridine. UMP + H2O <=> Uridine + Orthophosphate (R00963, EC 3.1.3.5). Catalysed by 5'-nucleotidase: nagD; 5'/3'-nucleotidase: surE_1, surE_2.
  CMP => Cytidine. CMP + H2O <=> Cytidine + Orthophosphate (R00511, EC 3.1.3.5). Catalysed by 5'-nucleotidase: nagD; 5'/3'-nucleotidase: surE_1, surE_2.
  CMP <=> CDP. ATP + CMP <=> ADP + CDP (R00512, EC 2.7.4.25). Catalysed by CMP/dCMP kinase: cmk (ETAA1_07890).
  Cytidine => Uridine. Cytidine + H2O <=> Uridine + Ammonia (R01878, EC 3.5.4.5). Catalysed by cytidine deaminase: cdd (ETAA1_02530).
  dUMP => dUDP. ATP + dUMP <=> ADP + dUDP (R02098, EC 2.7.4.9). Catalysed by dTMP kinase: tmk.
  dUMP => Deoxyuridine. dUMP + H2O <=> Deoxyuridine + Orthophosphate (R02102, EC 3.1.3.5). Catalysed by 5'-nucleotidase: nagD; 5'/3'-nucleotidase: surE_1, surE_2.
  dCMP => Deoxycytidine. dCMP + H2O <=> Deoxycytidine + Orthophosphate (R01664, EC 3.1.3.5). Catalysed by 5'-nucleotidase: nagD; 5'/3'-nucleotidase: surE_1, surE_2.
  dCMP <=> dCDP. ATP + dCMP <=> ADP + dCDP (R01665, EC 2.7.4.25). Catalysed by CMP/dCMP kinase: cmk.
  Deoxycytidine => Deoxyuridine. Deoxycytidine + H2O <=> Deoxyuridine + Ammonia (R02485, EC 3.5.4.5). Catalysed by cytidine deaminase: cdd.
  dCTP => dUTP. dCTP + H2O <=> dUTP + Ammonia (R02325, EC 3.5.4.13). Catalysed by dCTP deaminase: dcd (ETAA1_20470).
  dTMP => Thymidine. dTMP + H2O <=> Thymidine + Orthophosphate (R01569, EC 3.1.3.5). Catalysed by 5'-nucleotidase: nagD; 5'/3'-nucleotidase: surE_1, surE_2.
  Thymidine <=> Thymine. Thymidine + Orthophosphate <=> Thymine + 2-Deoxy-D-ribose 1-phosphate (R01570, EC 2.4.2.4). Catalysed by thymidine phosphorylase: pdp (ETAA1_47620).
  dTTP => dTMP. dTTP + H2O <=> dTMP + Diphosphate (R11323, EC 3.6.1.-). Catalysed by nucleoside triphosphate pyrophosphatase: yhdE (ETAA1_20230).
  Adenosine <=> Adenine. Adenosine + Orthophosphate <=> Adenine + alpha-D-Ribose 1-phosphate (R01561, EC 2.4.2.1). Catalysed by purine-nucleoside phosphorylase: punA_1, punA_2.
  Xanthine => Xanthosine 5'-phosphate. Xanthosine 5'-phosphate + Diphosphate <=> Xanthine + 5-Phospho-alpha-D-ribose 1-diphosphate (R02142, EC 2.4.2.8). Catalysed by hypoxanthine phosphoribosyltransferase: hpt.
  Xanthosine 5'-phosphate => Xanthosine. Xanthosine 5'-phosphate + H2O <=> Xanthosine + Orthophosphate (R02719, EC 3.1.3.5). Catalysed by 5'-nucleotidase: nagD; 5'/3'-nucleotidase: surE_1, surE_2.
  Xanthosine <=> Xanthine. Xanthosine + Orthophosphate <=> Xanthine + alpha-D-Ribose 1-phosphate (R02297, EC 2.4.2.1). Catalysed by purine-nucleoside phosphorylase: punA_1, punA_2.
  UTP => UMP. UTP + H2O <=> UMP + Diphosphate (R00662, EC 3.6.1.-). Catalysed by nucleoside triphosphate pyrophosphatase: yhdE.
  CTP => CMP. CTP + H2O <=> CMP + Diphosphate (R00515, EC 3.6.1.-). Catalysed by nucleoside triphosphate pyrophosphatase: yhdE.
  dIDP <=> dITP. ATP + dIDP <=> ADP + dITP (R03530, EC 2.7.4.6). Catalysed by nucleoside-diphosphate kinase: ndk.
  2'-Deoxyinosine 5'-phosphate => Deoxyinosine. 2'-Deoxyinosine 5'-phosphate + H2O <=> Deoxyinosine + Orthophosphate (R12958, EC 3.1.3.5). Catalysed by 5'-nucleotidase: nagD; 5'/3'-nucleotidase: surE_1, surE_2.
  Deoxyinosine <=> Hypoxanthine. Deoxyinosine + Orthophosphate <=> Hypoxanthine + 2-Deoxy-D-ribose 1-phosphate (R02748, EC 2.4.2.1). Catalysed by purine-nucleoside phosphorylase: punA_1, punA_2.
  XTP => XDP. XTP + H2O <=> XDP + Orthophosphate (R12589, EC 3.6.1.73). Catalysed by inosine/xanthosine triphosphatase: ETAA1_57680.
  ITP => IDP. ITP + H2O <=> IDP + Orthophosphate (R00719, EC 3.6.1.73). Catalysed by inosine/xanthosine triphosphatase: ETAA1_57680.
  IDP <=> ITP. ATP + IDP <=> ADP + ITP (R00722, EC 2.7.4.6). Catalysed by nucleoside-diphosphate kinase: ndk.
  dAMP <=> dADP. ATP + dAMP <=> ADP + dADP (R01547, EC 2.7.4.3). Catalysed by adenylate kinase: adk.
  dAMP => Deoxyadenosine. dAMP + H2O <=> Deoxyadenosine + Orthophosphate (R02088, EC 3.1.3.5). Catalysed by 5'-nucleotidase: nagD; 5'/3'-nucleotidase: surE_1, surE_2.
  Deoxyadenosine <=> Adenine. Deoxyadenosine + Orthophosphate <=> Adenine + 2-Deoxy-D-ribose 1-phosphate (R02557, EC 2.4.2.1). Catalysed by purine-nucleoside phosphorylase: punA_1, punA_2.

Name of this pathway: Nucleotide metabolism - Urbifossiella limnaea
KEGG pathway uli01232
Class: Pathway map

Modules complete in this genome:
  Adenine ribonucleotide biosynthesis, IMP => ADP,ATP (M00049)
  Guanine ribonucleotide biosynthesis, IMP => GDP,GTP (M00050)
  Pyrimidine ribonucleotide biosynthesis, UMP => UDP/UTP,CDP/CTP (M00052)
